filtered-Reactions.tbl (DriesClose/Validation-PaRMMoSaHN): NAD salvage pathway I (PNC VI cycle)
Organism: an organism or community that the file does not name
5 reactions and 3 genes.

1. deamido-NAD+:ammonia ligase (AMP-forming), EC 6.3.5.1
   NH3 + ATP + Deamido-NAD -> 2 H+ + NAD + AMP + PPi  (cytosol)
   Genes: KMAKEL_14305

2. Deamido-NAD+:L-glutamine amido-ligase (AMP-forming), EC 6.3.5.1
   H2O + ATP + L-Glutamine + Deamido-NAD -> 2 H+ + NAD + L-Glutamate + AMP + PPi  (cytosol)
   Genes: KMAKEL_14305

3. Nicotinamide amidohydrolase, EC 3.5.1.19
   H2O + Nicotinamide -> NH3 + Niacin  (cytosol)
   Genes: KMAKEL_01105

4. Nicotinate D-ribonucleotide:diphosphate phosphoribosyltransferase, EC 6.3.4.21, 2.4.2.11
   PRPP + Niacin -> PPi + Nicotinate ribonucleotide  (cytosol)
   Genes: KMAKEL_07690

5. nicotinic acid mononucleotide pyrophosphorylase, EC 6.3.4.21, 2.4.2.11
   H2O + ATP + PRPP + Niacin -> H+ + ADP + Phosphate + PPi + Nicotinate ribonucleotide  (cytosol)
   Genes: KMAKEL_07690